# Histidine metabolism - Pseudoalteromonas sp. R3
KEGG pathway psrr00340
Organism: Pseudoalteromonas sp. R3 (Prokaryotes > Bacteria > other Gammaproteobacteria > Pseudoalteromonas)
Genes are placed on KEGG's reference pathway by orthology. The organism may not use every step.
Class: Metabolism > Amino acid metabolism

Histidine biosynthesis, PRPP => histidine (module M00026, complete in this genome):
1) 5-Phospho-alpha-D-ribose 1-diphosphate <=> 1-(5-Phospho-D-ribosyl)-ATP. 1-(5-Phospho-D-ribosyl)-ATP + Diphosphate <=> ATP + 5-Phospho-alpha-D-ribose 1-diphosphate (R01071, EC 2.4.2.17). Catalysed by ATP phosphoribosyltransferase: ELR70_01765.
2) 1-(5-Phospho-D-ribosyl)-ATP => Phosphoribosyl-AMP. 1-(5-Phospho-D-ribosyl)-ATP + H2O <=> Phosphoribosyl-AMP + Diphosphate (R04035, EC 3.6.1.31). Catalysed by phosphoribosyl-AMP cyclohydrolase / phosphoribosyl-ATP pyrophosphohydrolase: ELR70_01730.
3) Phosphoribosyl-AMP => 5-(5-Phospho-D-ribosylaminoformimino)-1-(5-phosphoribosyl)-imidazole-4-carboxamide. Phosphoribosyl-AMP + H2O <=> 5-(5-Phospho-D-ribosylaminoformimino)-1-(5-phosphoribosyl)-imidazole-4-carboxamide (R04037, EC 3.5.4.19). Catalysed by phosphoribosyl-AMP cyclohydrolase / phosphoribosyl-ATP pyrophosphohydrolase: ELR70_01730.
4) 5-(5-Phospho-D-ribosylaminoformimino)-1-(5-phosphoribosyl)-imidazole-4-carboxamide <=> N-(5'-Phospho-D-1'-ribulosylformimino)-5-amino-1-(5''-phospho-D-ribosyl)-4-imidazolecarboxamide (R04640, EC 5.3.1.16). Catalysed by phosphoribosylformimino-5-aminoimidazole carboxamide ribotide isomerase: hisA (ELR70_01740).
5) N-(5'-Phospho-D-1'-ribulosylformimino)-5-amino-1-(5''-phospho-D-ribosyl)-4-imidazolecarboxamide => D-erythro-1-(Imidazol-4-yl)glycerol 3-phosphate. N-(5'-Phospho-D-1'-ribulosylformimino)-5-amino-1-(5''-phospho-D-ribosyl)-4-imidazolecarboxamide + L-Glutamine <=> D-erythro-1-(Imidazol-4-yl)glycerol 3-phosphate + 1-(5'-Phosphoribosyl)-5-amino-4-imidazolecarboxamide + L-Glutamate (R04558, EC 4.3.2.10). Catalysed by imidazole glycerol-phosphate synthase subunit HisF: hisF (ELR70_01735); imidazole glycerol-phosphate synthase subunit HisH: hisH (ELR70_01745).
6) D-erythro-1-(Imidazol-4-yl)glycerol 3-phosphate => 3-(Imidazol-4-yl)-2-oxopropyl phosphate. D-erythro-1-(Imidazol-4-yl)glycerol 3-phosphate <=> 3-(Imidazol-4-yl)-2-oxopropyl phosphate + H2O (R03457, EC 4.2.1.19). Catalysed by imidazoleglycerol-phosphate dehydratase / histidinol-phosphatase: hisB (ELR70_01750).
7) 3-(Imidazol-4-yl)-2-oxopropyl phosphate <=> L-Histidinol phosphate. L-Histidinol phosphate + 2-Oxoglutarate <=> 3-(Imidazol-4-yl)-2-oxopropyl phosphate + L-Glutamate (R03243, EC 2.6.1.9). Catalysed by histidinol-phosphate aminotransferase: ELR70_01755.
8) L-Histidinol phosphate => L-Histidinol. L-Histidinol phosphate + H2O <=> L-Histidinol + Orthophosphate (R03013, EC 3.1.3.15). Catalysed by imidazoleglycerol-phosphate dehydratase / histidinol-phosphatase: hisB.
9) L-Histidinol => L-Histidinal. L-Histidinol + NAD+ <=> L-Histidinal + NADH + H+ (R03012, EC 1.1.1.23). Catalysed by histidinol dehydrogenase: hisD (ELR70_01760).
10) L-Histidinal => L-Histidine. L-Histidinal + H2O + NAD+ <=> L-Histidine + NADH + H+ (R01163, EC 1.1.1.23). Catalysed by histidinol dehydrogenase: hisD.

Histidine degradation, histidine => N-formiminoglutamate => glutamate (module M00045, complete in this genome):
1) L-Histidine => Urocanate. L-Histidine <=> Urocanate + Ammonia (R01168, EC 4.3.1.3). Catalysed by histidine ammonia-lyase: hutH (ELR70_00205), ELR70_03350.
2) Urocanate => 4-Imidazolone-5-propanoate. 4-Imidazolone-5-propanoate <=> Urocanate + H2O (R02914, EC 4.2.1.49). Catalysed by urocanate hydratase: ELR70_00200.
3) 4-Imidazolone-5-propanoate => N-Formimino-L-glutamate. 4-Imidazolone-5-propanoate + H2O <=> N-Formimino-L-glutamate (R02288, EC 3.5.2.7). Catalysed by imidazolonepropionase: ELR70_05795.
4) N-Formimino-L-glutamate => N-Formyl-L-glutamate. Reaction R02286. No gene is listed for this step.
5) N-Formyl-L-glutamate => L-Glutamate. Reaction R00525. No gene is listed for this step.
* Alternative to steps 4-5: N-Formimino-L-glutamate => L-Glutamate. N-Formimino-L-glutamate + H2O <=> L-Glutamate + Formamide (R02285, EC 3.5.3.8). Catalysed by formiminoglutamase: ELR70_05805.

Further reactions:
* N-Methylhistamine => Methylimidazole acetaldehyde. N-Methylhistamine + H2O + Oxygen <=> Methylimidazole acetaldehyde + Ammonia + Hydrogen peroxide (R04674, EC 1.4.3.4). Catalysed by monoamine oxidase: ELR70_22975.

Modules complete in this genome:
* Histidine biosynthesis, PRPP => histidine (M00026)
* Histidine degradation, histidine => N-formiminoglutamate => glutamate (M00045)
